KBase model GCF_001262035.1: Purine metabolism
Organism: Aggregatibacter aphrophilus
53 reactions and 37 genes.
The model file names no subsystems; reactions are grouped by the subsystem or pathway that their identifiers have in BiGG, VMH, KEGG or MetaCyc, so a group may be only a fragment of its pathway.

reaction | equation | compartment | EC | gene rule | PMID
guanosine-3',5'-bis(diphosphate) 3'-diphosphohydrolase | H2O + Guanosine 3',5'-bis(diphosphate) => PPi + GDP | cytosol | 3.1.7.2 | ADJ80_RS10960 | -
ATP:AMP phosphotransferase | ATP + AMP + H+ <=> 2 ADP | cytosol | 2.7.4.3 | ADJ80_RS06780 | -
1-(5-Phospho-D-ribosyl)-5-amino-4-imidazolecarboxylate carboxy-lyase | H+ + 5'-Phosphoribosyl-4-carboxy-5-aminoimidazole => CO2 + AIR | cytosol | 4.1.1.21 | (ADJ80_RS08065 and ADJ80_RS08070) or ADJ80_RS08070 or ADJ80_RS08065 | -
2-(Formamido)-N1-(5-phosphoribosyl)acetamidine cyclo-ligase (ADP-forming) | ATP + 5'-Phosphoribosylformylglycinamidine <=> ADP + Phosphate + H+ + AIR | cytosol | 6.3.3.1 | ADJ80_RS01540 | -
2'-Deoxyguanosine 5'-monophosphate phosphohydrolase | H2O + dGMP => Phosphate + Deoxyguanosine | cytosol | 3.1.3.5 | ADJ80_RS05565 and ADJ80_RS00075 | -
Deoxyguanosine:orthophosphate ribosyltransferase | Phosphate + Deoxyguanosine <=> Guanine + deoxyribose-1-phosphate | cytosol | 2.4.2.1, 2.4.2.4 | ADJ80_RS01155 | -
guanosine:phosphate alpha-D-ribosyltransferase | Phosphate + Guanosine <=> Guanine + Ribose 1-phosphate | cytosol | 2.4.2.1, 2.4.2.15 | ADJ80_RS01155 | -
GMP:diphosphate 5-phospho-alpha-D-ribosyltransferase | PRPP + Guanine => PPi + H+ + GMP | cytosol | 2.4.2.22, 2.4.2.7, 2.4.2.8 | ADJ80_RS11075 or ADJ80_RS02745 | -
Guanosine 5'-monophosphate phosphohydrolase | H2O + GMP => Phosphate + Guanosine | cytosol | 3.1.3.5 | ADJ80_RS05565 and ADJ80_RS00075 | -
ATP:GMP phosphotransferase | ATP + H+ + GMP <=> ADP + GDP | cytosol | 2.7.4.8 | ADJ80_RS10970 | -
inosine:phosphate alpha-D-ribosyltransferase | Phosphate + Inosine <=> HYXN + Ribose 1-phosphate | cytosol | 2.4.2.1, 2.4.2.15 | ADJ80_RS01155 | -
IMP:diphosphate phospho-D-ribosyltransferase | PRPP + HYXN => PPi + H+ + IMP | cytosol | 2.4.2.8 | ADJ80_RS11075 | -
IMP:L-aspartate ligase (GDP-forming) | GTP + L-Aspartate + IMP => Phosphate + GDP + 2 H+ + Adenylosuccinate | cytosol | 6.3.4.4 | ADJ80_RS05870 | -
N6-(1,2-dicarboxyethyl)AMP AMP-lyase (fumarate-forming) | Adenylosuccinate <=> AMP + Fumarate | cytosol | 4.3.2.2 | ADJ80_RS00885 | -
1-(5'-Phosphoribosyl)-5-amino-4-(N-succinocarboxamide)-imidazole AMP-lyase | SAICAR <=> H+ + Fumarate + AICAR | cytosol | 4.3.2.2 | ADJ80_RS00885 | -
10-Formyltetrahydrofolate:5'-phosphoribosyl-5-amino-4-imidazolecarboxamide formyltransferase | 10-Formyltetrahydrofolate + AICAR <=> Tetrahydrofolate + FAICAR | cytosol | 2.1.2.3 | ADJ80_RS10500 | -
10-Formyltetrahydrofolate:5'-phosphoribosylglycinamide formyltransferase | 10-Formyltetrahydrofolate + GAR <=> H+ + Tetrahydrofolate + N-Formyl-GAR | cytosol | 2.1.2.2 | ADJ80_RS01545 | -
5'-Phosphoribosylformylglycinamide:L-glutamine amido-ligase (ADP-forming) | H2O + ATP + L-Glutamine + N-Formyl-GAR => ADP + Phosphate + L-Glutamate + H+ + 5'-Phosphoribosylformylglycinamidine | cytosol | 6.3.5.3 | ADJ80_RS00100 | -
IMP 1,2-hydrolase (decyclizing) | H2O + IMP <=> FAICAR | cytosol | 2.1.2.3, 3.5.4.10 | ADJ80_RS10500 | -
Inosine 5'-monophosphate phosphohydrolase | H2O + IMP => Phosphate + Inosine | cytosol | 3.1.3.5, 3.1.3.99 | ADJ80_RS05565 and ADJ80_RS00075 | -
IMP:NAD+ oxidoreductase | H2O + NAD + IMP <=> NADH + H+ + XMP | cytosol | 1.1.1.205 | ADJ80_RS06885 | -
Xanthosine-5'-phosphate:L-glutamine amido-ligase (AMP-forming) | H2O + ATP + L-Glutamine + XMP => PPi + AMP + L-Glutamate + 3 H+ + GMP | cytosol | 6.3.5.2 | ADJ80_RS06825 | -
Xanthosine 5'-phosphate phosphohydrolase | H2O + XMP => Phosphate + Xanthosine | cytosol | 3.1.3.5 | ADJ80_RS05565 and ADJ80_RS00075 | -
Xanthosine:orthophosphate ribosyltransferase | Phosphate + Xanthosine <=> XAN + Ribose 1-phosphate | cytosol | 2.4.2.-, 2.4.2.1 | ADJ80_RS01155 | -
XMP:pyrophosphate phosphoribosyltransferase | PRPP + XAN => PPi + H+ + XMP | cytosol | 2.4.2.22, 2.4.2.8 | ADJ80_RS11075 or ADJ80_RS02745 | -
Adenosine:phosphate alpha-D-ribosyltransferase | Phosphate + Adenosine <=> Adenine + Ribose 1-phosphate | cytosol | 2.4.2.1 | ADJ80_RS01155 | -
AMP:diphosphate phospho-D-ribosyltransferase | PRPP + Adenine => PPi + AMP + H+ | cytosol | 2.4.2.7, 2.4.2.8 | ADJ80_RS06405 | -
Deoxyadenosine:orthophosphate ribosyltransferase | Phosphate + Deoxyadenosine <=> Adenine + deoxyribose-1-phosphate | cytosol | 2.4.2.1 | ADJ80_RS01155 | -
Deoxyinosine:orthophosphate ribosyltransferase | Phosphate + Deoxyinosine <=> HYXN + deoxyribose-1-phosphate | cytosol | 2.4.2.1, 2.4.2.4 | ADJ80_RS01155 | -
2'-Deoxyguanosine 5'-triphosphate:oxydized-thioredoxin 2'-oxidoreductase | GTP + trdrd => H2O + dGTP + trdox | cytosol | 1.17.4.2 | ADJ80_RS04850 | -
ATP:dGDP phosphotransferase | ATP + dGDP <=> ADP + dGTP | cytosol | 2.7.4.6 | ADJ80_RS05745 | -
rxn04457 | 5-Hydroxy-2-oxo-4-ureido-2,5-dihydro-1H-imidazole-5-carboxylate => CO2 + (R)-Allantoin | cytosol | - | - | -
5-phosphoribosylamine:diphosphate phospho-alpha-D-ribosyltransferase (glutamate-amidating) | H2O + L-Glutamine + PRPP => PPi + L-Glutamate + H+ + 5-Phosphoribosylamine | cytosol | 2.4.2.14 | ADJ80_RS08765 | -
5-Phospho-D-ribosylamine:glycine ligase (ADP-forming) | ATP + Glycine + 5-Phosphoribosylamine => ADP + Phosphate + H+ + GAR | cytosol | 6.3.4.13 | ADJ80_RS10495 | -
ATP:GDP phosphotransferase | ATP + GDP <=> ADP + GTP | cytosol | 2.7.4.6 | ADJ80_RS05745 | -
Adenosine 5'-monophosphate phosphohydrolase | H2O + AMP => Phosphate + Adenosine | cytosol | 3.1.3.5 | ADJ80_RS05565 and ADJ80_RS00075 | -
P1,P4-bis(5'-adenosyl)-tetraphosphate nucleotidebisphosphohydrolase | H2O + AppppA => 2 ADP | cytosol | 3.6.1.41 | ADJ80_RS03560 | -
ATP:(d)GMP phosphotransferase | ATP + H+ + dGMP <=> ADP + dGDP | cytosol | 2.7.4.12, 2.7.4.8 | ADJ80_RS10970 | -
1-(5-Phosphoribosyl)-5-amino-4-carboxyimidazole:L-aspartate ligase (ADP-forming) | ATP + L-Aspartate + 5'-Phosphoribosyl-4-carboxy-5-aminoimidazole => ADP + Phosphate + H+ + SAICAR | cytosol | 6.3.2.6 | ADJ80_RS06630 | -
ATP:IDP phosphotransferase | ATP + IDP <=> ADP + ITP | cytosol | 2.7.4.6 | ADJ80_RS05745 | -
ADPribose ribophosphohydrolase | H2O + ADPribose => AMP + 2 H+ + ribose-5-phosphate | cytosol | 3.6.1.-, 3.6.1.13, 3.6.1.21 | ADJ80_RS05610 | -
2'-Deoxyadenosine 5'-diphosphate:oxidized-thioredoxin 2'-oxidoreductase | ADP + trdrd => H2O + dADP + trdox | cytosol | 1.17.4.1 | (ADJ80_RS07665 and ADJ80_RS08275) or (ADJ80_RS08270 and ADJ80_RS07675) | -
ATP:dAMP phosphotransferase | ATP + H+ + dAMP <=> ADP + dADP | cytosol | 2.7.4.11, 2.7.4.3 | ADJ80_RS06780 | -
ATP:dADP phosphotransferase | ATP + dADP <=> ADP + dATP | cytosol | 2.7.4.6 | ADJ80_RS05745 | -
ATP:sulfate adenylyltransferase | ATP + Sulfate <=> PPi + APS | cytosol | 2.7.7.4 | ADJ80_RS06085 or ADJ80_RS06080 | -
ATP:GTP 3'-diphosphotransferase | ATP + GTP <=> AMP + 2 H+ + Guanosine 5'-triphosphate,3'-diphosphate | cytosol | 2.7.6.5 | ADJ80_RS00995 or ADJ80_RS10960 | -
ATP diphosphate-lyase (cyclizing; 3',5'-cyclic-AMP-forming) | ATP => PPi + H+ + cAMP | cytosol | 4.6.1.1 | (ADJ80_RS00710 and ADJ80_RS06160) or (ADJ80_RS00710 and ADJ80_RS06160) | -
2',3'-Cyclic AMP 3'-nucleotidohydrolase | H2O + 2',3'-Cyclic AMP => H+ + 3'-AMP | cytosol | 3.1.4.16 | ADJ80_RS09625 and ADJ80_RS00075 | -
2',3'-Cyclic GMP 3'-nucleotidohydrolase | H2O + 2',3'-Cyclic GMP => H+ + Gp | cytosol | 3.1.4.16 | ADJ80_RS09625 and ADJ80_RS00075 | -
2'-Deoxyadenosine 5'-monophosphate phosphohydrolase | H2O + dAMP => Phosphate + Deoxyadenosine | cytosol | 3.1.3.5 | ADJ80_RS05565 and ADJ80_RS00075 | -
2'-Deoxyguanosine 5'-diphosphate:oxidized-thioredoxin 2'-oxidoreductase | GDP + trdrd => H2O + dGDP + trdox | cytosol | 1.17.4.1 | (ADJ80_RS07665 and ADJ80_RS08275) or (ADJ80_RS08270 and ADJ80_RS07675) | -
ATP:carbamate phosphotransferase | ATP + CO2 + NH3 <=> ADP + 2 H+ + Carbamoylphosphate | cytosol | 2.7.2.2 | ADJ80_RS03380 | -
2'-Deoxyadenosine 5'-triphosphate:oxydized-thioredoxin 2'-oxidoreductase | ATP + trdrd => H2O + dATP + trdox | cytosol | 1.17.4.2 | ADJ80_RS04850 | -

Genes: ADJ80_RS11075, ADJ80_RS01155, ADJ80_RS00885, ADJ80_RS10960, ADJ80_RS06780, ADJ80_RS05565, ADJ80_RS00075, ADJ80_RS08065, ADJ80_RS08070, ADJ80_RS06825, ADJ80_RS04850, ADJ80_RS06405, ADJ80_RS08765, ADJ80_RS05745, ADJ80_RS05870, ADJ80_RS03560, ADJ80_RS10970, ADJ80_RS02745, ADJ80_RS06630, ADJ80_RS10500, ADJ80_RS05610, ADJ80_RS10495, ADJ80_RS07665, ADJ80_RS08275, ADJ80_RS08270, ADJ80_RS07675, ADJ80_RS06085, ADJ80_RS06080, ADJ80_RS00995, ADJ80_RS00710, ADJ80_RS06160, ADJ80_RS01540, ADJ80_RS09625, ADJ80_RS06885, ADJ80_RS00100, ADJ80_RS03380, ADJ80_RS01545